One subsystem of AGORA 1.03 Trabulsiella guamensis ATCC 49490, a genome-scale metabolic model of Trabulsiella guamensis ATCC 49490: 7 reactions and 12 genes.

1. N-acetylglutamate synthase, EC 2.3.1.1
   Acetyl-CoA + L-glutamate(1-) -> N-acetyl-L-glutamate(2-) + CoA + H+  (cytosol)
   Genes: g.244739.CDS.2092

2. Acetylornithine deacetylase, reversible
   N(2)-acetyl-L-ornithine + H2O <-> acetate + Ornithine  (cytosol)
   Genes: (g.244739.CDS.1406 or g.244739.CDS.3881) or g.244739.CDS.652

3. ornithine carbamoyltransferase, EC 2.1.3.3
   Carbamoyl phosphate + Ornithine <-> L-citrulline + H+ + phosphate  (cytosol)
   Genes: g.244739.CDS.1492 or g.244739.CDS.1093

4. Ornithine Decarboxylase, EC 4.1.1.17
   H+ + Ornithine -> CO2 + Putrescine  (cytosol)
   Genes: (g.244739.CDS.2644 or g.244739.CDS.2534 or g.244739.CDS.3714) or g.244739.CDS.2498

5. Spermidine Synthase, EC 2.5.1.16
   S-Adenosylmethioninamine + Putrescine -> 5-Methylthioadenosine + H+ + Spermidine  (cytosol)
   Genes: g.244739.CDS.1733

6. N-acetyl-g-glutamyl-phosphate reductase, EC 1.2.1.38
   2-acetamido-5-oxopentanoate + NADP+ + phosphate <-> N-acetyl-L-gamma-glutamyl phosphate(3-) + H+ + NADPH  (cytosol)
   Genes: g.244739.CDS.3039

7. L-Glutamate 5-Semialdehyde Dehydratase (Spontaneous)
   L-Glutamate 5-semialdehyde -> 1-Pyrroline-5-carboxylate + H2O + H+  (cytosol)
   Genes: unknown gene

Subsystem: Urea cycle